Pathway: Polyketide sugar unit biosynthesis - Pseudomonas chlororaphis subsp. aurantiaca
KEGG pathway pcp00523
Organism: Pseudomonas chlororaphis subsp. aurantiaca (Prokaryotes > Bacteria > other Gammaproteobacteria > Pseudomonas)
Projected from a reference pathway through KEGG orthologs, so not all of it need apply to this organism.
Class: Metabolism > Metabolism of terpenoids and polyketides

[dTDP-L-Rha biosynthesis, Glc-1P => dTDP-L-Rha (module M00793, complete in this genome)]
(1) D-Glucose 1-phosphate => dTDP-glucose. dTTP + D-Glucose 1-phosphate <=> Diphosphate + dTDP-glucose (R02328, EC 2.7.7.24). Catalysed by glucose-1-phosphate thymidylyltransferase: JM49_28900.
(2) dTDP-glucose => dTDP-4-oxo-6-deoxy-D-glucose. dTDP-glucose <=> dTDP-4-oxo-6-deoxy-D-glucose + H2O (R06513, EC 4.2.1.46). Catalysed by dTDP-glucose 4,6-dehydratase: JM49_28895.
(3) dTDP-4-oxo-6-deoxy-D-glucose <=> dTDP-4-dehydro-beta-L-rhamnose (R06514, EC 5.1.3.13). Catalysed by dTDP-4-dehydrorhamnose 3,5-epimerase: JM49_22250, JM49_28905.
(4) dTDP-4-dehydro-beta-L-rhamnose => dTDP-L-rhamnose. dTDP-L-rhamnose + NADP+ <=> dTDP-4-dehydro-beta-L-rhamnose + NADPH + H+ (R02777, EC 1.1.1.133). Catalysed by dTDP-4-dehydrorhamnose reductase: JM49_03690, JM49_28910.

[Modules complete in this genome]
- dTDP-L-Rha biosynthesis, Glc-1P => dTDP-L-Rha (M00793)
